One subsystem of DL (cumbof/muODE), a genome-scale metabolic model of an organism or community that the file does not name: 3 reactions and 4 genes.

reaction | equation | compartment | EC | gene rule | PMID
O-acetyl-L-homoserine:methanethiol 3-amino-3-carboxypropyltransferase | MTTL + O-Acetyl-L-homoserine -> H+ + L-Methionine + Acetate | cytosol | 2.5.1.49 | CP102280_1_2162 or CP102280_1_2165 or CP102280_1_2430 | -
O-acetyl-L-homoserine:hydrogen sulfide S-(3-amino-3-carboxypropyl)transferase | O-Acetyl-L-homoserine + H2S -> Acetate + Homocysteine | cytosol | 2.5.1.49 | CP102280_1_2162 or CP102280_1_2165 or CP102280_1_2430 | -
O3-acetyl-L-serine:thiosulfate 2-amino-2-carboxyethyltransferase (reducing, L-cysteine-forming) | O-Acetyl-L-serine + H2S2O3 + trdrd -> H+ + Acetate + L-Cysteine + Sulfite + trdox | cytosol | 2.5.1.49 | CP102280_1_2162 or CP102280_1_2165 or CP102280_1_2166 or CP102280_1_2430 | -

Subsystem: S-methyl-5-thio-alpha-D-ribose 1-phosphate degradation II